output_orthofinder_from_HS (PaulineGHG/aucomana): pyruvate fermentation to acetate IV
Organism: an organism or community that the file does not name
3 reactions and 8 genes.

- ATP + acetate <=> ADP + acetyl phosphate in the cytosol. propionate kinase, encoded by (LF82_2233) or (LF82_0017).
- phosphate + acetyl-CoA <=> acetyl phosphate + coenzyme A in the cytosol. phosphate acetyltransferase, encoded by (LF82_1763) or (LF82_0583).
- formate + acetyl-CoA <=> pyruvate + coenzyme A in the cytosol. formate acetyltransferase, encoded by (LF82_2650) or (LF82_2234) or (LF82_1624) or (LF82_1622).